Organism: Saccharomyces cerevisiae
Category: Metabolite Pathway / Metabolic

## Steps
1. Hydrogen Ion + Glycerone phosphate + NADPH => NADP + Glycerol 3-phosphate
2. (2E)-Hexadecenoyl-CoA + Glycerol 3-phosphate => Coenzyme A + 1-palmitoylglycerol 3-phosphate; catalysed by Glycerol-3-phosphate O-acyltransferase (GPT2, SCT1)
3. Palmityl-CoA + 1-palmitoylglycerol 3-phosphate => Coenzyme A + PA(10:0/16:0); catalysed by oleoyl-CoA: lysophosphatidate acyltransferase (LOA1, ALE1, TGL4, SLC1, TGL5)
4. Transport: PA(10:0/16:0) [Mitochondrial Outer Membrane] => PA(10:0/16:0) [Inner Membrane]; transporter: Ups1/Mdm35p heterodimer (UPS1, MDM35)
5. Transport: PA(10:0/16:0) [Endoplasmic Reticulum] => PA(10:0/16:0) [Mitochondrial Outer Membrane]; transporter: ERMES COMPLEX (MMM1, MDM12, MDM10, MDM34)
6. PA(10:0/16:0) + Cytidine triphosphate + Hydrogen Ion => CDP-DG(10:0/16:0) + Pyrophosphate; catalysed by Phosphatidate cytidylyltransferase (CDS1, TAM41); EC 2.7.7.41
7. CDP-DG(10:0/16:0) + Glycerol 3-phosphate => Cytidine monophosphate + PGP(16:0/16:0) + Hydrogen Ion; catalysed by CDP-diacylglycerol--glycerol-3-phosphate 3-phosphatidyltransferase (PGS1); EC 2.7.8.5
8. Water + PGP(16:0/16:0) => PG(16:0/16:0) + Phosphate; catalysed by Phosphatidylglycerophosphatase GEP4, mitochondrial (GEP4); EC 3.1.3.27
9. PG(16:0/16:0) + CDP-DG(18:1(11Z)/20:0) => Cytidine monophosphate + Hydrogen Ion + CL(10:0/16:0/18:1(11Z)/20:0); catalysed by Cardiolipin synthase (CMP-forming) (CRD1); EC 2.7.8.41
10. CL(10:0/16:0/18:1(11Z)/20:0) => CL(10:0/16:0/18:1(11Z)/20:0) (the change is not specified)
11. CL(10:0/16:0/18:1(11Z)/20:0) => 1-MLCL(0:0/16:0/16:0/16:0); catalysed by lipase Cldp1 (CENPK1137D_3078)
12. 1-MLCL(0:0/16:0/16:0/16:0) => 2-MLCL(16:0/16:0/16:0/0:0)
13. 2-MLCL(16:0/16:0/16:0/0:0) => 2-MLCL(16:0/16:0/16:0/0:0) (the change is not specified)
14. 2-MLCL(16:0/16:0/16:0/0:0) => CL(10:0/16:0/18:1(11Z)/20:0); catalysed by transacylase Taz1p (CENPK1137D_1833)

## Proteins
Glycerol-3-phosphate O-acyltransferase 2 (GPT2, P36148); Glycerol-3-phosphate O-acyltransferase 1 (SCT1, P32784); acyl-CoA:lyso-phospholipid acyltransferase (ALE1, Q08548); Probable 1-acyl-sn-glycerol-3-phosphate acyltransferase (SLC1, P33333); Lipase 4 (TGL4, P36165); Lysophosphatidic acid:oleoyl-CoA acyltransferase 1 (LOA1, Q06508); Lipase 5 (TGL5, Q12043); CDP-diacylglycerol--glycerol-3-phosphate 3-phosphatidyltransferase (PGS1, P25578); Phosphatidate cytidylyltransferase, mitochondrial (TAM41, P53230); Phosphatidylglycerophosphatase GEP4, mitochondrial (GEP4, P38812); Protein UPS1, mitochondrial (UPS1, Q05776); Mitochondrial distribution and morphology protein 34 (MDM34, P53083); Phosphatidate cytidylyltransferase (CDS1, P38221); Mitochondrial distribution and morphology protein 35 (MDM35, O60200); Maintenance of mitochondrial morphology protein 1 (MMM1, P41800); Mitochondrial distribution and morphology protein 10 (MDM10, P18409); Mitochondrial distribution and morphology protein 12 (MDM12, Q92328); Cardiolipin synthase (CMP-forming) (CRD1, Q07560); lipase Cldp1 (CENPK1137D_3078, N1P9W4); transacylase Taz1p (CENPK1137D_1833, N1NWI7)

## Metabolites
(2E)-Hexadecenoyl-CoA; 1-MLCL(0:0/16:0/16:0/16:0); 1-palmitoylglycerol 3-phosphate; 2-MLCL(16:0/16:0/16:0/0:0); CDP-DG(10:0/16:0); CDP-DG(18:1(11Z)/20:0); CL(10:0/16:0/18:1(11Z)/20:0); Coenzyme A; Cytidine monophosphate; Cytidine triphosphate; Glycerol 3-phosphate; Glycerone phosphate; Hydrogen Ion; NADP; NADPH; PA(10:0/16:0); PG(16:0/16:0); PGP(16:0/16:0); Palmityl-CoA; Phosphate; Pyrophosphate; Water

## Summary
The biosynthesis of cardiolipin (CL) begins in the endoplasmic reticulum. Glycerone phosphate interacts with an NADPH resulting in the release of NADP and glycerol 3-phosphate. Glycerol 3-phosphate reacts with glycerol-3-phosphate O-acyltransferase resulting in the release of 1-acyl-sn-glycerol 3-phosphate (lysophosphatidic acid or LysoPA). The resulting compound reacts with an acyl-CoA via lysophosphatidate acyltransferase, resulting in the release of a phosphatidic acid (PA or 1,2-diacyl-sn-glycerol 3-phosphate). Phosphatidic acid is transported to the mitochondrial outer membrane. Once in, it gets transported into the mitochondrial inner membrane. The phosphatidic acid reacts with cytidine triphosphate through a phosphatidate cytidyltransferase resulting in the release of a CDP-diacylglycerol (CDP-DG). The resulting compound reacts with a glycerol 3-phosphate through a CDP-diacylglycerol-glycerol-3-phosphate 3-phosphatidyltransferase resulting in the release of cytidine monophosphate and phosphatidylglycerophosphate (PGP). PGP reacts with phosphatidylglycerophosphatase GEP4 resulting in the release of phosphatidylglycerol (PG). PG reacts with a CDP-DG through a cardiolipin synthase resulting in the release of CL and cytidine monophosphate. Cardiolipin remodelling begins with the removal of an acyl chain to form 1-monolysocardiolipin (1-MLCL) via the lipase Cld1p. This is followed by the enzyme Taz1p transferring an acyl chain from a phospholipid (e.g. phosphatidylcholine) to reform cardiolipin.

## References
PMID 8196651, PMID 7961476, PMID 15210723, PMID 7476212, PMID 8789261, PMID 9169874, PMID 11544256, PMID 8196765, PMID 24374639, PMID 7608137, PMID 1332308, PMID 8972579, PMID 8203164

Pathway: Cardiolipin Biosynthesis CL(10:0/16:0/18:1(11Z)/20:0) (SMP0004443, PW005241)